Organism: Saccharomyces cerevisiae
Category: Metabolite Pathway / Metabolic

## Summary
The biosynthesis of cardiolipin (CL) begins in the endoplasmic reticulum. Glycerone phosphate interacts with an NADPH resulting in the release of NADP and glycerol 3-phosphate. Glycerol 3-phosphate reacts with glycerol-3-phosphate O-acyltransferase resulting in the release of 1-acyl-sn-glycerol 3-phosphate (lysophosphatidic acid or LysoPA). The resulting compound reacts with an acyl-CoA via lysophosphatidate acyltransferase, resulting in the release of a phosphatidic acid (PA or 1,2-diacyl-sn-glycerol 3-phosphate). Phosphatidic acid is transported to the mitochondrial outer membrane. Once in, it gets transported into the mitochondrial inner membrane. The phosphatidic acid reacts with cytidine triphosphate through a phosphatidate cytidyltransferase resulting in the release of a CDP-diacylglycerol (CDP-DG). The resulting compound reacts with a glycerol 3-phosphate through a CDP-diacylglycerol-glycerol-3-phosphate 3-phosphatidyltransferase resulting in the release of cytidine monophosphate and phosphatidylglycerophosphate (PGP). PGP reacts with phosphatidylglycerophosphatase GEP4 resulting in the release of phosphatidylglycerol (PG). PG reacts with a CDP-DG through a cardiolipin synthase resulting in the release of CL and cytidine monophosphate. Cardiolipin remodelling begins with the removal of an acyl chain to form 1-monolysocardiolipin (1-MLCL) via the lipase Cld1p. This is followed by the enzyme Taz1p transferring an acyl chain from a phospholipid (e.g. phosphatidylcholine) to reform cardiolipin.

## Reactions
1. Hydrogen Ion + Glycerone phosphate + NADPH => NADP + Glycerol 3-phosphate
2. (2E)-Hexadecenoyl-CoA + Glycerol 3-phosphate => Coenzyme A + 1-palmitoylglycerol 3-phosphate; catalysed by Glycerol-3-phosphate O-acyltransferase (GPT2, SCT1)
3. Palmityl-CoA + 1-palmitoylglycerol 3-phosphate => Coenzyme A + PA(10:0/16:0); catalysed by oleoyl-CoA: lysophosphatidate acyltransferase (LOA1, ALE1, TGL4, SLC1, TGL5)
4. Transport: PA(10:0/16:0) [Mitochondrial Outer Membrane] => PA(10:0/16:0) [Inner Membrane]; transporter: Ups1/Mdm35p heterodimer (UPS1, MDM35)
5. Transport: PA(10:0/16:0) [Endoplasmic Reticulum] => PA(10:0/16:0) [Mitochondrial Outer Membrane]; transporter: ERMES COMPLEX (MMM1, MDM12, MDM10, MDM34)
6. PA(10:0/16:0) + Cytidine triphosphate + Hydrogen Ion => CDP-DG(10:0/16:0) + Pyrophosphate; catalysed by Phosphatidate cytidylyltransferase (CDS1, TAM41); EC 2.7.7.41
7. CDP-DG(10:0/16:0) + Glycerol 3-phosphate => Cytidine monophosphate + PGP(16:0/16:0) + Hydrogen Ion; catalysed by CDP-diacylglycerol--glycerol-3-phosphate 3-phosphatidyltransferase (PGS1); EC 2.7.8.5
8. Water + PGP(16:0/16:0) => PG(16:0/16:0) + Phosphate; catalysed by Phosphatidylglycerophosphatase GEP4, mitochondrial (GEP4); EC 3.1.3.27
9. PG(16:0/16:0) + CDP-DG(16:0/16:0) => Cytidine monophosphate + CL(10:0/16:0/20:0/22:1(11Z)) + Hydrogen Ion; catalysed by Cardiolipin synthase (CMP-forming) (CRD1); EC 2.7.8.41
10. CL(10:0/16:0/20:0/22:1(11Z)) => CL(10:0/16:0/20:0/22:1(11Z)) (the change is not specified)
11. CL(10:0/16:0/20:0/22:1(11Z)) => 1-MLCL(0:0/10:0/16:0/20:0); catalysed by lipase Cldp1 (CENPK1137D_3078)
12. 1-MLCL(0:0/10:0/16:0/20:0) => 2-MLCL(10:0/16:0/20:0/0:0)
13. 2-MLCL(10:0/16:0/20:0/0:0) => 2-MLCL(10:0/16:0/20:0/0:0) (the change is not specified)
14. 2-MLCL(10:0/16:0/20:0/0:0) => CL(10:0/16:0/20:0/22:1(11Z)); catalysed by transacylase Taz1p (CENPK1137D_1833)

## Proteins
Glycerol-3-phosphate O-acyltransferase 2 (GPT2, P36148); Glycerol-3-phosphate O-acyltransferase 1 (SCT1, P32784); acyl-CoA:lyso-phospholipid acyltransferase (ALE1, Q08548); Probable 1-acyl-sn-glycerol-3-phosphate acyltransferase (SLC1, P33333); Lipase 4 (TGL4, P36165); Lysophosphatidic acid:oleoyl-CoA acyltransferase 1 (LOA1, Q06508); Lipase 5 (TGL5, Q12043); CDP-diacylglycerol--glycerol-3-phosphate 3-phosphatidyltransferase (PGS1, P25578); Phosphatidate cytidylyltransferase, mitochondrial (TAM41, P53230); Phosphatidylglycerophosphatase GEP4, mitochondrial (GEP4, P38812); Protein UPS1, mitochondrial (UPS1, Q05776); Mitochondrial distribution and morphology protein 34 (MDM34, P53083); Phosphatidate cytidylyltransferase (CDS1, P38221); Mitochondrial distribution and morphology protein 35 (MDM35, O60200); Maintenance of mitochondrial morphology protein 1 (MMM1, P41800); Mitochondrial distribution and morphology protein 10 (MDM10, P18409); Mitochondrial distribution and morphology protein 12 (MDM12, Q92328); Cardiolipin synthase (CMP-forming) (CRD1, Q07560); lipase Cldp1 (CENPK1137D_3078, N1P9W4); transacylase Taz1p (CENPK1137D_1833, N1NWI7)

## Metabolites
(2E)-Hexadecenoyl-CoA; 1-MLCL(0:0/10:0/16:0/20:0); 1-palmitoylglycerol 3-phosphate; 2-MLCL(10:0/16:0/20:0/0:0); CDP-DG(10:0/16:0); CDP-DG(16:0/16:0); CL(10:0/16:0/20:0/22:1(11Z)); Coenzyme A; Cytidine monophosphate; Cytidine triphosphate; Glycerol 3-phosphate; Glycerone phosphate; Hydrogen Ion; NADP; NADPH; PA(10:0/16:0); PG(16:0/16:0); PGP(16:0/16:0); Palmityl-CoA; Phosphate; Pyrophosphate; Water

## References
PMID 8196651, PMID 7961476, PMID 15210723, PMID 7476212, PMID 8789261, PMID 9169874, PMID 11544256, PMID 8196765, PMID 24374639, PMID 7608137, PMID 1332308, PMID 8972579, PMID 8203164

Pathway: Cardiolipin Biosynthesis CL(10:0/16:0/20:0/22:1(11Z)) (SMP0004479, PW005277)